Pathway: Pinene, camphor and geraniol degradation - Pseudonocardia sp. HH130630-07
KEGG pathway phh00907
Organism: Pseudonocardia sp. HH130630-07 (Prokaryotes > Bacteria > Actinomycetota > Pseudonocardia)
The steps and any description are KEGG's general ones. This genome's genes are matched to them by orthology.
Only part of this genome's gene assignments is listed here.
Class: Metabolism > Metabolism of terpenoids and polyketides

Reactions:
3-Hydroxy-3-(4-methylpent-3-en-1-yl)glutaryl-CoA => 7-Methyl-3-oxo-6-octenoyl-CoA. 3-Hydroxy-3-(4-methylpent-3-en-1-yl)glutaryl-CoA <=> 7-Methyl-3-oxo-6-octenoyl-CoA + Acetate (R08090, EC 4.1.3.4). Catalysed by hydroxymethylglutaryl-CoA lyase: AFB00_00205, AFB00_00965, AFB00_03220, AFB00_16005, AFB00_19355.
(2E)-5-Methylhexa-2,4-dienoyl-CoA => 3-Hydroxy-5-methylhex-4-enoyl-CoA. (2E)-5-Methylhexa-2,4-dienoyl-CoA + H2O <=> 3-Hydroxy-5-methylhex-4-enoyl-CoA (R08093, EC 4.2.1.17). Catalysed by enoyl-CoA hydratase: AFB00_04460, AFB00_14675; 3-hydroxyacyl-CoA dehydrogenase / enoyl-CoA hydratase / 3-hydroxybutyryl-CoA epimerase: AFB00_07845.
3-Hydroxy-5-methylhex-4-enoyl-CoA => 5-Methyl-3-oxo-4-hexenoyl-CoA. 3-Hydroxy-5-methylhex-4-enoyl-CoA + NAD+ <=> 5-Methyl-3-oxo-4-hexenoyl-CoA + NADH + H+ (R08094, EC 1.1.1.35). Catalysed by 3-hydroxyacyl-CoA dehydrogenase / enoyl-CoA hydratase / 3-hydroxybutyryl-CoA epimerase: AFB00_07845.
cis-2-Methyl-5-isopropylhexa-2,5-dienoyl-CoA => 3-Hydroxy-2,6-dimethyl-5-methylene-heptanoyl-CoA. cis-2-Methyl-5-isopropylhexa-2,5-dienoyl-CoA + H2O <=> 3-Hydroxy-2,6-dimethyl-5-methylene-heptanoyl-CoA (R06411, EC 4.2.1.17). Catalysed by enoyl-CoA hydratase: AFB00_04460, AFB00_14675; 3-hydroxyacyl-CoA dehydrogenase / enoyl-CoA hydratase / 3-hydroxybutyryl-CoA epimerase: AFB00_07845.
trans-2-Methyl-5-isopropylhexa-2,5-dienoyl-CoA => 3-Hydroxy-2,6-dimethyl-5-methylene-heptanoyl-CoA. trans-2-Methyl-5-isopropylhexa-2,5-dienoyl-CoA + H2O <=> 3-Hydroxy-2,6-dimethyl-5-methylene-heptanoyl-CoA (R06412, EC 4.2.1.17). Catalysed by enoyl-CoA hydratase: AFB00_04460, AFB00_14675; 3-hydroxyacyl-CoA dehydrogenase / enoyl-CoA hydratase / 3-hydroxybutyryl-CoA epimerase: AFB00_07845.
